Pathway: Two-component system - Rathayibacter toxicus 70137
KEGG pathway rtx02020
Organism: Rathayibacter toxicus 70137 (Prokaryotes > Bacteria > Actinomycetota > Rathayibacter)
Derived from the reference map by orthology, which does not show that the pathway is active here.
Class: Environmental Information Processing > Signal transduction

Two-component signal transduction systems enable bacteria to sense, respond, and adapt to changes in their environment or in their intracellular state. Each two-component system consists of a sensor protein-histidine kinase (HK) and a response regulator (RR). In the prototypical two-component pathway, the sensor HK phosphorylates its own conserved His residue in response to a signal(s) in the environment. Subsequently, the phosphoryl group of HK is transferred onto a specific Asp residue on the RR. The activated RR can then effect changes in cellular physiology, often by regulating gene expression. Two-component pathways thus often enable cells to sense and respond to stimuli by inducing changes in transcription.

Interactions and regulation (reference wiring, genes placed by orthology):
- Orthophosphate is linked to TI83_03280 [senX3] (relation type not given).
- TI83_03280 [senX3] activates TI83_03285 [regX3] by phosphorylation.
- TI83_03285 [regX3] induces expression of TI83_03225 [pstS] and TI83_03280 [senX3].
- TI83_06645 [desK] activates TI83_06640 [desR]/TI83_06880 [desR] by phosphorylation.
- TI83_08695 [mtrA] induces expression of TI83_00930 [dnaA].

Genes:
- TI83_03280: histidine kinase [K07768; EC 2.7.13.3]
- TI83_03285: XRE family transcriptional regulator [K07776]
- TI83_03225: phosphate ABC transporter substrate-binding protein [K02040]
- TI83_08695: transcriptional regulator [K07670]
- TI83_00930: chromosomal replication initiator protein DnaA [K02313]
- vanB (TI83_01670): D-alanine--D-alanine ligase [K15739; EC 6.1.2.1]
- TI83_01675: hypothetical protein [K18347; EC 1.1.1.-]
- TI83_01665: peptidase M15 [K08641; EC 3.4.13.22]
- TI83_02400: hypothetical protein [K07260; EC 3.4.17.14]
- TI83_05805: hypothetical protein [K18353]
- TI83_09125: aldolase [K01644; EC 4.1.3.34]
- TI83_08425: LuxR family transcriptional regulator [K07686]
- TI83_06645: hypothetical protein [K07778; EC 2.7.13.3]
- TI83_06640: MerR family transcriptional regulator [K07693]
- TI83_06880: MerR family transcriptional regulator [K07693]
- TI83_09370: hypothetical protein [K02283; EC 7.4.2.8]
- TI83_09365: hypothetical protein [K12510]
- TI83_06190: glutamine synthetase [K01915; EC 6.3.1.2]
- TI83_06200: glutamine synthetase [K01915; EC 6.3.1.2]
